Lactobacillus salivarius strain AH4231 (Tjmoutinho/Lactobacillus): Phenylalanine, tyrosine and tryptophan biosynthesis
Organism: Ligilactobacillus salivarius
3 reactions and 3 genes.
The model file names no subsystems; reactions are grouped by the subsystem or pathway that their identifiers have in BiGG, VMH, KEGG or MetaCyc, so a group may be only a fragment of its pathway.

- NADP + Shikimate <=> NADPH + H+ + 3-Dehydroshikimate in the cytosol. Shikimate:NADP+ 3-oxidoreductase (EC 1.1.1.25, 1.1.1.282), encoded by 1624__SBML_DOTGSBML_DOT__peg_._1943.
- Oxaloacetate + Pretyrosine <=> L-Aspartate + Prephenate in the cytosol. L-arogenate:2-oxoglutarate aminotransferase (EC 2.6.1.57, 2.6.1.78), encoded by 1624__SBML_DOTGSBML_DOT__peg_._841.
- 5-Dehydroquinate => H2O + 3-Dehydroshikimate in the cytosol. 3-Dehydroquinate hydro-lyase (EC 4.2.1.10), encoded by 1624__SBML_DOTGSBML_DOT__peg_._1944.